# De Novo Triacylglycerol Biosynthesis TG(14:0/20:4(5Z,8Z,11Z,14Z)/20:4(8Z,11Z,14Z,17Z)) (SMP0085583, PW086602)

Organism: Caenorhabditis elegans
Category: Metabolic

## Summary
A triglyceride (TG, triacylglycerol, TAG, or triacylglyceride) is an ester derived from glycerol and three fatty acids. Triglycerides are the main constituents of body fat in humans and other animals, as well as vegetable fat (Wikipedia). De novo biosynthesis of triglycerides is also known as the phosphatidic acid pathway. All membrane-localized enzymes are coloured dark green in the image. First, dihydroxyacetone phosphate (or glycerone phosphate) from glycolysis is used by the cytoplasmic enzyme glycerol-3-phosphate dehydrogenase [NAD(+)] to synthesize sn-glycerol 3-phosphate. Second, the mitochondrial outer membrane enzyme glycerol-3-phosphate acyltransferase esterifies an acyl-group to the sn-1 position of sn-glycerol 3-phosphate to form 1-acyl-sn-glycerol 3-phosphate (lysophosphatidic acid or LPA). The next three steps are localized to the endoplasmic reticulum membrane. The enzyme 1-acyl-sn-glycerol-3-phosphate acyltransferase converts LPA into phosphatidic acid (1,2-diacyl-sn-glycerol 3-phosphate) by esterifying an acyl-group to the sn-2 position of the glycerol backbone. Next, phosphatidate phosphatase catalyzes the conversion of phosphatidic acid into diacylglycerol. Last, the enzyme diacylglycerol O-acyltransferase synthesizes triacylglycerol from diacylglycerol and a fatty acyl-CoA.

## Reactions and transport
1. NADH + Dihydroxyacetone phosphate + Hydrogen Ion => NAD + Glycerol 3-phosphate; catalyst: Glycerol-3-phosphate dehydrogenase [NAD(+)], cytoplasmic (gpdh-2)
2. Tetradecanoyl-CoA + Glycerol 3-phosphate => Coenzyme A + LPA(14:0/0:0); catalyst: Probable glycerol-3-phosphate acyltransferase, mitochondrial (acl-6)
3. Transport: LPA(14:0/0:0) [Mitochondrial Outer Membrane] => LPA(14:0/0:0) [Endoplasmic Reticulum Membrane]
4. Arachidonyl-CoA + LPA(14:0/0:0) => Coenzyme A + PA(14:0/20:4(5Z,8Z,11Z,14Z)); catalyst: Putative 1-acyl-sn-glycerol-3-phosphate acyltransferase acl-1 (acl-1)
5. PA(14:0/20:4(5Z,8Z,11Z,14Z)) + Water => DG(14:0/20:4(5Z,8Z,11Z,14Z)/0:0) + Phosphate; catalyst: LiPIN (Mammalian lipodystrophy associated) homolog (lpin-1)
6. DG(14:0/20:4(5Z,8Z,11Z,14Z)/0:0) + Eicosatetraenoyl-CoA => Coenzyme A + TG(14:0/20:4(5Z,8Z,11Z,14Z)/20:4(8Z,11Z,14Z,17Z)); catalyst: O-acyltransferase (mboa-2)

## Linked pathways
Glycolysis via Dihydroxyacetone phosphate

## Proteins
Probable glycerol-3-phosphate dehydrogenase 2 (gpdh-2, P34517); O-acyltransferase (mboa-2, Q9NCE1); LiPIN (Mammalian lipodystrophy associated) homolog (lpin-1, Q9XXT5); Putative 1-acyl-sn-glycerol-3-phosphate acyltransferase acl-1 (acl-1, Q93841); Probable glycerol-3-phosphate acyltransferase, mitochondrial (acl-6, Q22949)

## Metabolites
Arachidonyl-CoA; Coenzyme A; DG(14:0/20:4(5Z,8Z,11Z,14Z)/0:0); Dihydroxyacetone phosphate; Eicosatetraenoyl-CoA; Glycerol 3-phosphate; Hydrogen Ion; LPA(14:0/0:0); NAD; NADH; PA(14:0/20:4(5Z,8Z,11Z,14Z)); Phosphate; TG(14:0/20:4(5Z,8Z,11Z,14Z)/20:4(8Z,11Z,14Z,17Z)); Tetradecanoyl-CoA; Water